bin_38 (msysbio/microbetag): Reactions with no subsystem (part 1 of 2)
Organism: an organism or community that the file does not name
261 reactions and 212 genes.

- CoA + fa6 + ATP -> AMP + fa6coa + PPi in the cytosol. FACOAL160(ISO) (EC 6.2.1.3), encoded by bin_38.peg.2165.
- Glycerol-3-phosphate + fa6coa -> 1-isohexadecanoyl-sn-glycerol 3-phosphate + CoA in the cytosol. isohexadecanoyl-glycerol-3-phosphate O-acyltransferase (EC 2.3.1.15), encoded by bin_38.peg.1405.
- 24 CDPglycerol + Diglucosyl-1,2 diisohexadecanoylglycerol <-> Isohexadecanoyllipoteichoic acid (n=24), linked, unsubstituted + 24 CMP + 24 H+ in the cytosol. isohexadecanoyl-lipoteichoic acid synthesis (n=24), linked, unsubstituted (EC 2.7.8.12), encoded by bin_38.peg.3135.
- Myristoyl-ACP + CoA <-> Myristoyl-CoA + ACP in the cytosol. [Acyl-carrier-protein] acetyltransferase, encoded by bin_38.peg.2028.
- H2O + Myristoyl-CoA -> Myristic acid + CoA + H+ in the cytosol. myristoyl-CoA hydrolase (EC 3.1.2.2), encoded by bin_38.peg.889.
- Glycerol-3-phosphate + Myristoyl-CoA -> CoA + 1-tetradecanoyl-sn-glycerol 3-phosphate in the cytosol. myristoyl-glycerol-3-phosphate O-acyltransferase (EC 2.3.1.15), encoded by bin_38.peg.1405.
- Octodecanoyl-ACP + CoA + H+ <-> strcoa + ACP in the cytosol. stearyl-ACP:[acyl-carrier-protein] transferase (EC 2.3.1.3), encoded by bin_38.peg.2028.
- hexadecenoate + ATP + ACP -> Hexadecenoyl-ACP + PPi + AMP + 2 H+ in the cytosol. acyl-[acyl-carrier-protein] synthetase  (n-C16:1) (EC 6.2.1.20), encoded by bin_38.peg.1305 or bin_38.peg.2030 or bin_38.peg.983.
- 2 H+ + Glycerol-3-phosphate + Hexadecenoyl-ACP -> 1-hexadec-9-enoyl-sn-glycerol 3-phosphate + ACP in the cytosol. glycerol-3-phosphate acyltransferase (C16:1) (EC 2.3.1.15), encoded by bin_38.peg.1405.
- ATP + Palmitate + ACP -> Palmitoyl-ACP + PPi + AMP + 2 H+ in the cytosol. palmitate-[acyl-carrier-protein] ligase (EC 6.2.1.20), encoded by bin_38.peg.983.
- 2 H+ + Glycerol-3-phosphate + Palmitoyl-ACP -> ACP + 1-hexadecanoyl-sn-glycerol 3-phosphate in the cytosol. glycerol-3-phosphate acyltransferase (C16:0) (EC 2.3.1.15), encoded by bin_38.peg.1405 or bin_38.peg.1305 or bin_38.peg.2030.
- octanoate + ATP + ACP -> Octanoyl-ACP + PPi + AMP + H+ in the cytosol. acyl-[acyl-carrier-protein] synthetase  (n-C8:0) (EC 6.2.1.20, 6.2.1.47), encoded by bin_38.peg.983.
- ATP + ddca + ACP -> PPi + AMP + H+ + Dodecanoyl-ACP in the cytosol. laurate-[acyl-carrier-protein] ligase (EC 6.2.1.20), encoded by bin_38.peg.1305 or bin_38.peg.2030 or bin_38.peg.983.
- Glycerol-3-phosphate + Dodecanoyl-ACP -> 1-dodecanoyl-sn-glycerol 3-phosphate + ACP in the cytosol. glycerol-3-phosphate acyltransferase (C12:0) (EC 2.3.1.15), encoded by bin_38.peg.1405 or bin_38.peg.1305 or bin_38.peg.2030.
- ATP + ACP + tetradecenoate -> PPi + AMP + 2 H+ + Tetradecenoyl-ACP in the cytosol. acyl-[acyl-carrier-protein] synthetase  (n-C14:1) (EC 6.2.1.20), encoded by bin_38.peg.1305 or bin_38.peg.2030.
- Tetradecenoyl-ACP + 2 H+ + Glycerol-3-phosphate -> 1-tetradec-7-enoyl-sn-glycerol 3-phosphate + ACP in the cytosol. glycerol-3-phosphate acyltransferase (C14:1) (EC 2.3.1.15), encoded by bin_38.peg.1405 or bin_38.peg.1305 or bin_38.peg.2030.
- 0.00280616 Mn2+ + 0.0250106 core oligosaccharide lipid A + 0.00280616 Ca2+ + 0.0311453 Stearoylcardiolipin (B. subtilis) + 0.00280616 Cl- + 0.00280616 Calomide + 0.00280616 Tetrahydrofolate + 0.00280616 Ubiquinone-8 + 0.00280616 Heme + 0.00280616 Fe2+ + 0.0250106 Peptidoglycan polymer (n subunits) + 0.00280616 Menaquinone 8 + 0.00280616 Riboflavin + 0.00280616 NAD + 0.00280616 Siroheme + 40.1102 ATP + 0.219088 L-Glutamate + 0.0908319 UTP + 0.00280616 FMN + 0.00280616 Spermidine + 0.00280616 CoA + 0.0311453 phosphatidylethanolamine dioctadecanoyl + 0.0311453 Phosphatidylglycerol dioctadecanoyl + 0.00280616 Sulfate + 0.427934 L-Alanine + DNA replication + 0.00280616 Zn2+ + 0.211073 L-Threonine + 0.00280616 10-Formyltetrahydrofolate + 0.00280616 Pyridoxal phosphate + 0.00280616 BIOT + 0.00280616 ACP + 0.246697 L-Arginine + 0.00280616 S-Adenosyl-L-methionine + 0.0157642 TTP + Protein biosynthesis + 0.135407 GTP + 0.375389 L-Leucine + 0.00280616 GSH + 0.00280616 Co2+ + 0.00280616 Cu2+ + 0.200831 L-Aspartate + 0.184355 L-Proline + 0.0841036 CTP + 0.00280616 2-Demethylmenaquinone 8 + 0.241799 L-Isoleucine + 0.219088 L-Glutamine + 0.00280616 NADP + 0.00280616 5-Methyltetrahydrofolate + 0.50987 Glycine + 0.154519 L-Phenylalanine + RNA transcription + 0.00280616 Putrescine + 0.0162769 dCTP + 0.200831 L-Asparagine + 0.127801 L-Methionine + 0.00280616 UDP-N-acetylglucosamine + 0.0157642 dATP + 0.352233 L-Valine + 0.0250106 Bactoprenyl diphosphate + 0.120677 L-Tyrosine + 0.0472019 L-Tryptophan + 0.0162769 dGTP + 0.00280616 fe3 + 0.0761465 L-Cysteine + 0.00280616 TPP + 0.0792636 L-Histidine + 35.5403 H2O + 0.00280616 FAD + 0.179456 L-Serine + 0.00280616 K+ + 0.285438 L-Lysine + 0.00280616 Mg -> 0.00280616 apo-ACP + Biomass + 40 ADP + 40 H+ + 0.4846 PPi + 39.9972 Phosphate + 0.00280616 Dimethylbenzimidazole + 0.0250106 Peptidoglycan polymer (n-1 subunits) + 0.00280616 Cobinamide in the cytosol. biomass, no gene assigned.
- Prenol-45n teichoic acid-glucose substituted + Peptidoglycan polymer (n-1 subunits) <-> glycerol teichoic acid (n=45), linked, glucose substituted + H+ + Undecaprenylphosphate in the cytosol. Teichoic acid (glucose substituted) export (EC 3.6.3.40), encoded by bin_38.peg.2353.
- Prenol-45n teichoic acid + Peptidoglycan polymer (n-1 subunits) <-> glycerol teichoic acid (n=45), linked, unsubstituted + H+ + Undecaprenylphosphate in the cytosol. Teichoic acid (unsubstituted) export (EC 3.6.3.40), encoded by bin_38.peg.2353.
- Prenol-45n teichoic acid-alanine substituted + Peptidoglycan polymer (n-1 subunits) <-> glycerol teichoic acid (n=45), linked, D-ala substituted + H+ + Undecaprenylphosphate in the cytosol. Teichoic acid (D-alanine substituted) export (EC 3.6.3.40), encoded by bin_38.peg.2353.
- Undecaprenyl-diphospho-N-acetylmuramoyl--N-acetylglucosamine-L-ala-D-glu-meso-2-6-diaminopimeloyl-D-ala-D-ala + Peptidoglycan polymer (n-1 subunits) <-> Bactoprenyl diphosphate + Peptidoglycan polymer (n subunits) in the cytosol. Peptidoglycan subunit synthesis, encoded by bin_38.peg.505 or bin_38.peg.610.
- -> DNA replication in the cytosol. DNA replication, encoded by bin_38.peg.2748 or bin_38.peg.3333 or bin_38.peg.2004 or (bin_38.peg.1888 and bin_38.peg.1474 and bin_38.peg.483 and bin_38.peg.2601 and bin_38.peg.43 and bin_38.peg.1478 and bin_38.peg.1900 and bin_38.peg.2517 and bin_38.peg.2696 and bin_38.peg.42 and bin_38.peg.1475 and bin_38.peg.2689 and bin_38.peg.2034 and bin_38.peg.2011).
- octadecenoate + 2-Acyl-sn-glycero-3-phosphoglycerol octadec-11-enoyl + ATP -> Phosphatidylglycerol dioctadec-11-enoyl + PPi + AMP + H+ in the cytosol. 2-acyl-glycerophospho-glycerol acyltransferase (n-C18:1) (EC 2.3.1.40), encoded by bin_38.peg.983.
- gly-asp-L + H2O <-> L-Aspartate + Glycine in the cytosol. aminopeptidase (EC 3.4.13.18), encoded by bin_38.peg.3068 or bin_38.peg.3068 or bin_38.peg.1093 or bin_38.peg.2584 or bin_38.peg.2733 or bin_38.peg.277 or bin_38.peg.2749.
- Gly-Phe + H2O <-> L-Phenylalanine + Glycine in the cytosol. Gly-Phe aminopeptidase (EC 3.4.11.2), encoded by bin_38.peg.3068 or bin_38.peg.3068 or bin_38.peg.1093 or bin_38.peg.2584 or bin_38.peg.2733 or bin_38.peg.277 or bin_38.peg.2749.
- L-alanylglycine + H2O <-> Glycine + L-Alanine in the cytosol. aminopeptidase (EC 3.4.13.18), encoded by bin_38.peg.3068 or bin_38.peg.3068 or bin_38.peg.1093 or bin_38.peg.2584 or bin_38.peg.2733 or bin_38.peg.277 or bin_38.peg.2749.
- Gly-Tyr + H2O <-> L-Tyrosine + Glycine in the cytosol. Gly-Try aminopeptidase (EC 3.4.11.2), encoded by bin_38.peg.3068 or bin_38.peg.3068 or bin_38.peg.1093 or bin_38.peg.2584 or bin_38.peg.2733 or bin_38.peg.277 or bin_38.peg.2749.
- Gly-Gln + H2O <-> Glycine + L-Glutamine in the cytosol. aminopeptidase (EC 3.4.13.18), encoded by bin_38.peg.3068 or bin_38.peg.3068 or bin_38.peg.1093 or bin_38.peg.2584 or bin_38.peg.2733 or bin_38.peg.277 or bin_38.peg.2749.
- Gly-Cys + H2O <-> Glycine + L-Cysteine in the cytosol. Gly-Cys aminopeptidase (EC 3.4.11.2), encoded by bin_38.peg.3068 or bin_38.peg.3068 or bin_38.peg.1093 or bin_38.peg.2584 or bin_38.peg.2733 or bin_38.peg.277 or bin_38.peg.2749.
- gly-glu-L + H2O <-> L-Glutamate + Glycine in the cytosol. methionyl aminopeptidase, encoded by bin_38.peg.3068 or bin_38.peg.3068 or bin_38.peg.1093 or bin_38.peg.2584 or bin_38.peg.2733 or bin_38.peg.277 or bin_38.peg.2749.
- 10-Formyltetrahydrofolate + ATP + L-Glutamate -> 10-Formyl-THF-L-glutamate + ADP + Phosphate + H+ in the cytosol. 10-Formyltetrahydrofolate:L-glutamate ligase (ADP-forming) (EC 6.3.2.12, 6.3.2.17), encoded by bin_38.peg.1974 and bin_38.peg.1974.
- ala-L-glu-L + H2O <-> L-Glutamate + L-Alanine in the cytosol. methionyl aminopeptidase, encoded by bin_38.peg.3068 or bin_38.peg.3068 or bin_38.peg.1093 or bin_38.peg.2584 or bin_38.peg.2733 or bin_38.peg.277 or bin_38.peg.2749.
- L-Glutamate + H+ + L-3-Cyanoalanine -> gamma-Glutamyl-3-aminopropiononitrile + H2O + CO2 in the cytosol. gamma-glutamyltranspeptidase family protein (EC 2.3.2.2), encoded by bin_38.peg.548 or bin_38.peg.4 or bin_38.peg.3219 or bin_38.peg.3001.
- ala-L-Thr-L + H2O <-> L-Threonine + L-Alanine in the cytosol. methionyl aminopeptidase, encoded by bin_38.peg.3068 or bin_38.peg.3068 or bin_38.peg.1093 or bin_38.peg.2584 or bin_38.peg.2733 or bin_38.peg.277 or bin_38.peg.2749.
- Ala-Gln + H2O <-> L-Alanine + L-Glutamine in the cytosol. aminopeptidase (EC 3.4.13.18), encoded by bin_38.peg.3068 or bin_38.peg.3068 or bin_38.peg.1093 or bin_38.peg.2584 or bin_38.peg.2733 or bin_38.peg.277 or bin_38.peg.2749.
- ala-L-asp-L + H2O <-> L-Alanine + L-Aspartate in the cytosol. aminopeptidase (EC 3.4.13.18), encoded by bin_38.peg.3068 or bin_38.peg.3068 or bin_38.peg.1093 or bin_38.peg.2584 or bin_38.peg.2733 or bin_38.peg.277 or bin_38.peg.2749.
- Ala-His + H2O <-> L-Alanine + L-Histidine in the cytosol. aminopeptidase (EC 3.4.13.18), encoded by bin_38.peg.3068 or bin_38.peg.3068 or bin_38.peg.1093 or bin_38.peg.2584 or bin_38.peg.2733 or bin_38.peg.277 or bin_38.peg.2749.
- met-L-ala-L + H2O + H+ <-> L-Alanine + L-Methionine in the cytosol. methionyl aminopeptidase, encoded by bin_38.peg.3068 or bin_38.peg.3068 or bin_38.peg.1093 or bin_38.peg.2584 or bin_38.peg.2733 or bin_38.peg.277 or bin_38.peg.2749.
- ATP + L-Alanine + UDP-MurNAc -> H2O + ADP + Phosphate + UDP-N-acetylmuramoyl-L-alanine in the cytosol. UDP-N-acetylmuramate-alanine ligase, no gene assigned.
- H2O + L-Methionine + trdox <-> L-Methionine (R)-S-oxide + trdrd in the cytosol. L-methionine:thioredoxin-disulfide S-oxidoreductase [L-methionine (R)-S-oxide-forming] (EC 1.8.4.14), encoded by bin_38.peg.2336.
- H2S2O3 + O-Acetyl-L-serine + trdrd -> Acetate + Sulfite + trdox + H+ + L-Cysteine in the cytosol. O3-acetyl-L-serine:thiosulfate 2-amino-2-carboxyethyltransferase (reducing, L-cysteine-forming) (EC 2.5.1.47, 2.5.1.49), encoded by bin_38.peg.642.
- Peptide-L-methionine + H2O + trdox <-> Peptide-L-methionine (R)-S-oxide + trdrd in the cytosol. peptide-methionine:thioredoxin-disulfide S-oxidoreductase (EC 1.8.4.12), encoded by bin_38.peg.3235 or bin_38.peg.1752.
- APS + trdrd -> AMP + H+ + Sulfite + trdox in the cytosol. AMP,sulfite:thioredoxin-disulfide oxidoreductase(adenosine-5'-phosphosulfate-forming) (EC 1.8.4.10), encoded by bin_38.peg.649.
- H2O2 + trdrd -> 2 H2O + trdox in the cytosol. hydrogen peroxide reductase (thioredoxin) (EC 1.11.1.-), encoded by bin_38.peg.2703.
- Gly-Met + H2O <-> Glycine + L-Methionine in the cytosol. aminopeptidase (EC 3.4.13.18), encoded by bin_38.peg.3068 or bin_38.peg.3068 or bin_38.peg.1093 or bin_38.peg.2584 or bin_38.peg.2733 or bin_38.peg.277 or bin_38.peg.2749.
- Gly-Leu + H2O <-> Glycine + L-Leucine in the cytosol. Gly-Leu aminopeptidase (EC 3.4.11.2), encoded by bin_38.peg.3068 or bin_38.peg.3068 or bin_38.peg.1093 or bin_38.peg.2584 or bin_38.peg.2733 or bin_38.peg.277 or bin_38.peg.2749.
- gly-asn-L + H2O <-> Glycine + L-Asparagine in the cytosol. methionyl aminopeptidase, encoded by bin_38.peg.3068 or bin_38.peg.3068 or bin_38.peg.1093 or bin_38.peg.2584 or bin_38.peg.2733 or bin_38.peg.277 or bin_38.peg.2749.
- O2 + L-Phenylalanine + Tetrahydrobiopterin -> 4a-Hydroxytetrahydrobiopterin + L-Tyrosine in the cytosol. L-phenylalanine,tetrahydrobiopterin:oxygen oxidoreductase(4-hydroxylating) (EC 1.14.16.1), encoded by bin_38.peg.1430.
- 4a-Hydroxytetrahydrobiopterin <-> H2O + Dihydrobiopterin in the cytosol. 4a-hydroxytetrahydrobiopterin hydro-lyase (EC 4.2.1.96), encoded by bin_38.peg.2277.
- GTP + Sulfate + H2O + ATP -> GDP + APS + Phosphate + PPi + H+ in the cytosol. Sulfate adenyltransferase, encoded by bin_38.peg.653 and bin_38.peg.652.
- Succinylbenzoyl-CoA -> 1-4-Dihydroxy-2-naphthoate + CoA in the cytosol. O-Succinylbenzoyl-CoA 1,4-dihydroxy-2-naphthoate-lyase (EC 4.1.3.36), encoded by bin_38.peg.2547.
- FADH2 + Ubiquinone-8 -> FAD + H+ + Ubiquinol-8 in the cytosol. succinate dehyrdogenase, encoded by bin_38.peg.22 or bin_38.peg.23.
- 12-methyl-3-hydroxy-tetra-decanoyl-ACP <-> 12-methyl-trans-tetra-dec-2-enoyl-ACP + H2O in the cytosol. 12-methyl-3-hydroxy-tetra-decanoyl-ACP hydro-lyase (EC 4.2.1.0), encoded by bin_38.peg.2327.
- Bis(5'-adenosyl) pentaphosphate + H2O <-> ATP + ADP in the cytosol. P1,P5-bis(5'-adenosyl)pentaphosphate nucleotidohydrolase (ATP-forming) (EC 3.6.1.61), encoded by bin_38.peg.2856.
- 8-methyl-3-hydroxy-decanoyl-ACP <-> 8-methyl-trans-dec-2-enoyl-ACP + H2O in the cytosol. 8-methyl-3-hydroxy-decanoyl-ACP hydro-lyase (EC 4.2.1.0), encoded by bin_38.peg.2327.
- Homocysteine + L-Serine <-> Cystathionine + H2O in the cytosol. L-Serine hydro-lyase (adding homocysteine) (EC 4.2.1.22), encoded by bin_38.peg.2347.
- S-Adenosyl-L-methionine + Tetrahydropteroyltri-L-glutamate -> S-Adenosyl-homocysteine + 5-Methyltetrahydropteroyltri-L-glutamate + H+ in the cytosol. Methyltransferase (EC 2.1.1.-), encoded by bin_38.peg.1155.
- 1,2-Diacyl-sn-glycerol ditetradec-7-enoyl + ATP -> 1,2-ditetradec-7-enoyl-sn-glycerol 3-phosphate + ADP in the cytosol. diacylglycerol kinase (n-C14:1) (EC 2.7.1.107), encoded by bin_38.peg.2847.
- CTP + 1,2-ditetradec-7-enoyl-sn-glycerol 3-phosphate -> CDP-1,2-ditetradec-7-enoylglycerol + PPi + H+ in the cytosol. CDP-diacylglycerol synthetase (n-C14:1) (EC 2.7.7.41), encoded by bin_38.peg.2592.
- Glycerol-3-phosphate + CDP-1,2-ditetradec-7-enoylglycerol <-> Phosphatidylglycerophosphate ditetradec-7-enoyl + CMP in the cytosol. Phosphatidylglycerol synthase (n-C14:1) (EC 2.7.8.5), encoded by bin_38.peg.130.
- L-Serine + CDP-1,2-ditetradec-7-enoylglycerol -> CMP + 2 H+ + phosphatidylserine ditetradec-7-enoyl in the cytosol. Phosphatidylserine syntase (n-C14:1) (EC 2.7.8.8), encoded by bin_38.peg.2927 or bin_38.peg.2743.
- phosphatidylserine ditetradec-7-enoyl + 2 H+ -> CO2 + phosphatidylethanolamine ditetradec-7-enoyl in the cytosol. Phosphatidylserine decarboxylase (n-C14:1) (EC 4.1.1.65), encoded by bin_38.peg.182.
- 1,2-Dianteisoheptadecanoyl-sn-glycerol + ATP <-> 1,2-dianteisoheptadecanoyl-sn-glycerol 3-phosphate + ADP in the cytosol. anteisoheptadecanoyl-Diacylglycerol kinase (EC 2.7.1.107), encoded by bin_38.peg.2847.
- CTP + 1,2-dianteisoheptadecanoyl-sn-glycerol 3-phosphate -> PPi + H+ + CDP-1,2-dianteisoheptadecanoylglycerol in the cytosol. anteisoheptadecanoyl-phosphatidate cytidylyltransferase (EC 2.7.7.41), encoded by bin_38.peg.2592.
- CDP-1,2-dianteisoheptadecanoylglycerol + L-Serine -> Dianteisoheptadecanoylphosphatidylserine + CMP + 2 H+ in the cytosol. anteisoheptadecanoyl-CDPdiacylglycerol-serine O-phosphatidyltransferase (EC 2.7.8.8), encoded by bin_38.peg.2927 or bin_38.peg.2743.
- 2 H+ + Dianteisoheptadecanoylphosphatidylserine -> Dianteisoheptadecanoylphosphatidylethanolamine + CO2 in the cytosol. anteisoheptadecanoyl-phosphatidylserine decarboxylase (EC 4.1.1.65), encoded by bin_38.peg.182.
- Glycerol-3-phosphate + CDP-1,2-dianteisoheptadecanoylglycerol <-> Dianteisoheptadecanoylphosphatidylglycerophosphate + CMP in the cytosol. anteisoheptadecanoyl-CDPdiacylglycerol:sn-glycerol-3-phosphate 3-phosphatidyltransferase (EC 2.7.8.5), encoded by bin_38.peg.130.
- 5-methyl-3-hydroxy-hexanoyl-ACP <-> 5-methyl-trans-hex-2-enoyl-ACP + H2O in the cytosol. 5-methyl-3-hydroxy-hexanoyl-ACP hydro-lyase (EC 4.2.1.0), encoded by bin_38.peg.2597 or bin_38.peg.2327.
- 7-methyl-3-hydroxy-octanoyl-ACP <-> 7-methyl-trans-oct-2-enoyl-ACP + H2O in the cytosol. 7-methyl-3-hydroxy-octanoyl-ACP hydro-lyase (EC 4.2.1.0), encoded by bin_38.peg.2597 or bin_38.peg.2327.
- Selenomethionine + H2O + ATP -> Se-Adenosylselenomethionine + Phosphate + PPi + H+ in the cytosol. ATP:L-selenomethione S-adenosyltransferase (EC 2.5.1.6), encoded by bin_38.peg.2827.
- TTP + NAD -> dTDP + NADP + H+ in the cytosol. NAD kinase (dTTP) (EC 2.7.1.23), encoded by bin_38.peg.2665.
- gly-pro-L + H2O -> L-Proline + Glycine in the cytosol. methionyl aminopeptidase, encoded by bin_38.peg.3068 or bin_38.peg.3068 or bin_38.peg.1093 or bin_38.peg.2584 or bin_38.peg.2733 or bin_38.peg.277 or bin_38.peg.2749.
- L-Proline + Ubiquinone-8 -> H+ + 1-Pyrroline-5-carboxylate + Ubiquinol-8 in the cytosol. proline oxidase (EC 1.5.1.2), encoded by bin_38.peg.3318.
- fa4 + ATP + CoA -> PPi + AMP + fa4coa in the cytosol. FACOAL150(anteiso) (EC 6.2.1.3), encoded by bin_38.peg.2165.
- fa4coa + Glycerol-3-phosphate -> 1-anteisopentadecanoyl-sn-glycerol 3-phosphate + CoA in the cytosol. anteisopentadecanoyl-glycerol-3-phosphate O-acyltransferase (EC 2.3.1.15), encoded by bin_38.peg.1405.
- N-Acetyl-D-glucosamine(anhydrous)N-Acetylmuramyl-tetrapeptide + H2O <-> N-Acetyl-D-glucosamine + 1,6-anhydrous-N-Acetylmuramyl-tetrapeptide in the cytosol. N-Acetyl-D-glucosamine(anhydrous)N-Acetylmuramyl-tetrapeptide beta -1,4-N-acetylglucosaminidase, encoded by bin_38.peg.355.
- H2O + 1,6-anhydrous-N-Acetylmuramyl-tetrapeptide <-> L-alanine-D-glutamate-meso-2,6-diaminoheptanedioate-D-alanine + 1,6-anhydrous-N-Acetylmuramate in the cytosol. anhydrous-N-Acetylmuramyl-tetrapeptide amidase, encoded by bin_38.peg.107 or bin_38.peg.1944 or bin_38.peg.1947.
- UDP-MurNAc + L-alanine-D-glutamate-meso-2,6-diaminoheptanedioate-D-alanine + ATP -> UDP-N-acetylmuramoyl-L-alanyl-D-gamma-glutamyl-meso-2,6-diaminopimelate-D-alanine + ADP + Phosphate + H+ in the cytosol. UDP-N-acetylmuramate:L-alanyl-gamma-D-glutamyl-meso-diaminopimelate-D-alanine ligase, encoded by bin_38.peg.562.
- H2O + UDP-N-acetylmuramoyl-L-alanyl-D-gamma-glutamyl-meso-2,6-diaminopimelate-D-alanine <-> UDP-N-acetylmuramoyl-L-alanyl-D-gamma-glutamyl-meso-2-6-diaminopimelate + D-Alanine in the cytosol. UDP-N-acetylmuramoyl-L-alanyl-D-gamma-glutamyl-meso-2,6-diaminopimelate-D-alanine L,D-carboxypeptidase, encoded by bin_38.peg.339.
- two linked disacharide pentapeptide and tetrapeptide murein units (uncrosslinked, middle of chain) + H2O <-> D-Alanine + two linked disacharide tetrapeptide murein units (uncrosslinked, middle of chain) in the cytosol. murein D,D-carboxypeptidase (murein5p4p) (periplasm) (EC 3.4.16.4), encoded by bin_38.peg.2431 or bin_38.peg.875 or bin_38.peg.1377 or bin_38.peg.2160.
- two disacharide linked murein units, pentapeptide crosslinked tetrapeptide (A2pm->D-ala) (middle of chain) + H2O <-> D-Alanine + two disacharide linked murein units, tetrapeptide corsslinked tetrapeptide (A2pm->D-ala) (middle of chain) in the cytosol. murein D,D-carboxypeptidase (murein5px4p) (periplasm) (EC 3.4.16.4), encoded by bin_38.peg.2431 or bin_38.peg.875 or bin_38.peg.1377 or bin_38.peg.2160.
- two disacharide linked murein units, tetrapeptide corsslinked tetrapeptide (A2pm->D-ala) (middle of chain) + H2O <-> two linked disacharide tetrapeptide murein units (uncrosslinked, middle of chain) in the cytosol. murein D,D-endopeptidase (murein4px4p) (periplasm), encoded by bin_38.peg.2431 or bin_38.peg.875 or bin_38.peg.1377 or bin_38.peg.2160.
- H2O + N-Acetyl-D-glucosamine(anhydrous)N-Acetylmuramyl-tetrapeptide <-> L-alanine-D-glutamate-meso-2,6-diaminoheptanedioate-D-alanine + N-Acetyl-D-glucosamine(anhydrous)N-Acetylmuramic acid in the cytosol. N-Acetyl-D-glucosamine(anhydrous)N-Acetylmuramyl-tetrapeptide amidase, encoded by bin_38.peg.107 or bin_38.peg.1944 or bin_38.peg.1947.
- N-Acetyl-D-glucosamine(anhydrous)N-Acetylmuramyl-tripeptide + H2O <-> L-alanine-D-glutamate-meso-2,6-diaminoheptanedioate + N-Acetyl-D-glucosamine(anhydrous)N-Acetylmuramic acid in the cytosol. N-Acetyl-D-glucosamine(anhydrous)N-Acetylmuramyl-tripeptide amidase, encoded by bin_38.peg.107 or bin_38.peg.1944 or bin_38.peg.1947.
- 1,6-anhydrous-N-Acetylmuramyl-tripeptide + H2O <-> L-alanine-D-glutamate-meso-2,6-diaminoheptanedioate + 1,6-anhydrous-N-Acetylmuramate in the cytosol. anhydrous-N-Acetylmuramyl-tripeptide amidase, encoded by bin_38.peg.107 or bin_38.peg.1944 or bin_38.peg.1947.
- 1,6-anhydrous-N-Acetylmuramate + H2O + ATP -> MurNAc 6-phosphate + ADP in the cytosol. 1,6-anhydrous-N-Acetylmuramate kinase, encoded by bin_38.peg.1681.
- (R)-3-Hydroxyacyl-[acyl-carrier protein] <-> H2O + But-2-enoyl-[acyl-carrier protein] in the cytosol. 3-hydroxyacyl-[acyl-carrier-protein] dehydratase (n-C4:0) (EC 4.2.1.58), encoded by bin_38.peg.2327.
- L-Lactate + Ubiquinone-8 -> Pyruvate + Ubiquinol-8 in the cytosol. lactate oxidation (EC 1.1.2.3), encoded by bin_38.peg.1194.
- UTP + Pyruvate -> UDP + Phosphoenolpyruvate + H+ in the cytosol. UTP:pyruvate 2-O-phosphotransferase (EC 2.7.1.40), encoded by bin_38.peg.639.
- Pyruvate + CTP -> Phosphoenolpyruvate + H+ + CDP in the cytosol. CTP:pyruvate 2-O-phosphotransferase (EC 2.7.1.40), encoded by bin_38.peg.639.
- Pyruvate + 2-Hydroxyethyl-ThPP -> TPP + ALCTT in the cytosol. 2-Acetolactate pyruvate-lyase (carboxylating) (EC 2.2.1.6), no gene assigned.
- 2-Oxobutyrate + 2-Hydroxyethyl-ThPP <-> TPP + 2-Aceto-2-hydroxybutanoate in the cytosol. (S)-2-Aceto-2-hydroxybutanoate pyruvate-lyase (carboxylating) (EC 2.2.1.6), encoded by bin_38.peg.527 and bin_38.peg.528.
- Octadecanoyl-ACP + H+ + Glycerol-3-phosphate -> 1-octadecanoyl-sn-glycerol 3-phosphate + ACP in the cytosol. glycerol-3-phosphate acyltransferase (C18:0) (EC 2.3.1.15), encoded by bin_38.peg.1405.
- 1,2-Diisopentadecanoyl-sn-glycerol + ATP <-> 1,2-diisopentadecanoyl-sn-glycerol 3-phosphate + ADP in the cytosol. isopentadecanoyl-Diacylglycerol kinase (EC 2.7.1.107), encoded by bin_38.peg.2847.
- CTP + 1,2-diisopentadecanoyl-sn-glycerol 3-phosphate -> PPi + H+ + CDP-1,2-diisopentadecanoylglycerol in the cytosol. isopentadecanoyl-phosphatidate cytidylyltransferase (EC 2.7.7.41), encoded by bin_38.peg.2592.
- Glycerol-3-phosphate + CDP-1,2-diisopentadecanoylglycerol <-> Diisopentadecanoylphosphatidylglycerophosphate + CMP in the cytosol. isopentadecanoyl-CDPdiacylglycerol:sn-glycerol-3-phosphate 3-phosphatidyltransferase (EC 2.7.8.5), encoded by bin_38.peg.130.
- L-Serine + CDP-1,2-diisopentadecanoylglycerol -> CMP + 2 H+ + Diisopentadecanoylphosphatidylserine in the cytosol. isopentadecanoyl-CDPdiacylglycerol-serine O-phosphatidyltransferase (EC 2.7.8.8), encoded by bin_38.peg.2927 or bin_38.peg.2743.
- Diisopentadecanoylphosphatidylserine + 2 H+ -> Diisopentadecanoylphosphatidylethanolamine + CO2 in the cytosol. isopentadecanoyl-phosphatidylserine decarboxylase (EC 4.1.1.65), encoded by bin_38.peg.182.
- 1,2-Diacyl-sn-glycerol dioctadec-11-enoyl + ATP <-> 1,2-dioctadec-11-enoyl-sn-glycerol 3-phosphate + ADP in the cytosol. diacylglycerol kinase (n-C18:1) (EC 2.7.1.107), encoded by bin_38.peg.2847.
- CTP + 1,2-dioctadec-11-enoyl-sn-glycerol 3-phosphate -> PPi + H+ + CDP-1,2-dioctadec-11-enoylglycerol in the cytosol. CDP-diacylglycerol synthetase (n-C18:1) (EC 2.7.7.41), encoded by bin_38.peg.2592.
- CDP-1,2-dioctadec-11-enoylglycerol + Glycerol-3-phosphate <-> Phosphatidylglycerophosphate dioctadec-11-enoyl + CMP in the cytosol. Phosphatidylglycerol synthase (n-C18:1) (EC 2.7.8.5), encoded by bin_38.peg.130.
- L-Serine + CDP-1,2-dioctadec-11-enoylglycerol -> phosphatidylserine dioctadec-11-enoyl + CMP + 2 H+ in the cytosol. Phosphatidylserine syntase (n-C18:1) (EC 2.7.8.8), encoded by bin_38.peg.2927 or bin_38.peg.2743.
- 2 H+ + phosphatidylserine dioctadec-11-enoyl -> CO2 + phosphatidylethanolamine dioctadec-11-enoyl in the cytosol. Phosphatidylserine decarboxylase (n-C18:1) (EC 4.1.1.65), encoded by bin_38.peg.182.
- 1,2-Diacyl-sn-glycerol dihexadecanoyl + ATP -> 1,2-dihexadecanoyl-sn-glycerol 3-phosphate + ADP in the cytosol. diacylglycerol kinase (n-C16:0) (EC 2.7.1.107), encoded by bin_38.peg.2847.
- CTP + 1,2-dihexadecanoyl-sn-glycerol 3-phosphate -> PPi + H+ + CDP-1,2-dihexadecanoylglycerol in the cytosol. CDP-diacylglycerol synthetase (n-C16:0) (EC 2.7.7.41), encoded by bin_38.peg.2592.
- CDP-1,2-dihexadecanoylglycerol + Glycerol-3-phosphate <-> Phosphatidylglycerophosphate dihexadecanoyl + CMP in the cytosol. Phosphatidylglycerol synthase (n-C16:0) (EC 2.7.8.5), encoded by bin_38.peg.130.
- L-Serine + CDP-1,2-dihexadecanoylglycerol -> CMP + 2 H+ + phosphatidylserine dihexadecanoyl in the cytosol. Phosphatidylserine syntase (n-C16:0) (EC 2.7.8.8), encoded by bin_38.peg.2927 or bin_38.peg.2743.
- phosphatidylserine dihexadecanoyl + 2 H+ -> CO2 + phosphatidylethanolamine dihexadecanoyl in the cytosol. Phosphatidylserine decarboxylase (n-C16:0) (EC 4.1.1.65), encoded by bin_38.peg.182.
- Diglucosyl-1,2 diisoheptadecanoylglycerol + 24 CDPglycerol <-> Isoheptadecanoyllipoteichoic acid (n=24), linked, unsubstituted + 24 CMP + 24 H+ in the cytosol. isoheptadecanoyl-lipoteichoic acid synthesis (n=24), linked, unsubstituted (EC 2.7.8.12), encoded by bin_38.peg.3135.
- Undecaprenyl-diphospho-N-acetylmuramoyl-(N-acetylglucosamine)-L-alanyl-D-glutamyl-L-lysyl-D-alanyl-D-alanine + ATP + NH3 -> Undecaprenyl-diphospho-N-acetylmuramoyl-(N-acetylglucosamine)-L-alanyl-D-glutaminyl-L-lysyl-D-alanyl-D-alanine + ADP + Phosphate + H+ in the cytosol. Undecaprenyl-diphospho-N-acetylmuramoyl-(N-acetylglucosamine)- (EC 6.3.1.2), encoded by bin_38.peg.1574.
- Diglucosyl-1,2 distearoylglycerol + 24 CDPglycerol <-> Stearoyllipoteichoic acid (n=24), linked, unsubstituted + 24 CMP + 24 H+ in the cytosol. stearoyl-lipoteichoic acid synthesis (n=24), linked, unsubstituted (EC 2.7.8.12), encoded by bin_38.peg.3135.
- 11-methyl-3-hydroxy-dodecanoyl-ACP <-> 11-methyl-trans-dodec-2-enoyl-ACP + H2O in the cytosol. 11-methyl-3-hydroxy-dodecanoyl-ACP hydro-lyase (EC 4.2.1.0), encoded by bin_38.peg.2327 or bin_38.peg.2597.
- dATP + H+ + GMP <-> dADP + GDP in the cytosol. guanylate kinase (GMP:dATP), encoded by bin_38.peg.599.
- 2-Acyl-sn-glycero-3-phosphoglycerol hexadec-9-enoyl + ATP + hexadecenoate -> Phosphatidylglycerol dihexadec-9-enoyl + PPi + AMP + H+ in the cytosol. 2-acyl-glycerophospho-glycerol acyltransferase (n-C16:1) (EC 2.3.1.40), encoded by bin_38.peg.983.
- 6-methyl-3-hydroxy-octanoyl-ACP <-> 6-methyl-trans-oct-2-enoyl-ACP + H2O in the cytosol. 6-methyl-3-hydroxy-octanoyl-ACP hydro-lyase (EC 4.2.1.0), encoded by bin_38.peg.2327.
- -> RNA transcription in the cytosol. RNA transcription, encoded by (bin_38.peg.3364 or bin_38.peg.3365) and bin_38.peg.1472 and bin_38.peg.362 and (bin_38.peg.1867 or bin_38.peg.1868) and bin_38.peg.3250 and (bin_38.peg.3364 or bin_38.peg.3365) and bin_38.peg.145.
- (R)-3-hydroxy-cis-dodec-5-enoyl-[acyl-carrier protein] <-> trans-3-cis-5-dodecenoyl-[acyl-carrier protein] + H2O in the cytosol. 3-hydroxyacyl-[acyl-carrier-protein] dehydratase (n-C12:1) (EC 4.2.1.61), encoded by bin_38.peg.2327 or bin_38.peg.2597.
- (R)-3-hydroxy-cis-vacc-11-enoyl-[acyl-carrier protein] <-> trans-3-cis-11-vacceoyl-[acyl-carrier protein] + H2O in the cytosol. 3-hydroxyacyl-[acyl-carrier-protein] dehydratase (n-C18:1) (EC 4.2.1.61), encoded by bin_38.peg.2327.
- 4 Cytochrome c2+ + O2 + 4 H+ -> 4 Cytochrome c3+ + 2 H2O in the cytosol. Ferrocytochrome-c:oxygen oxidoreductase (EC 1.7.2.1, 1.9.3.1), encoded by bin_38.peg.3325 or bin_38.peg.3322 or bin_38.peg.3321.
- H2O2 + 2 H+ + 2 Cytochrome c2+ <-> 2 H2O + 2 Cytochrome c3+ in the cytosol. Ferrocytochrome-c:hydrogen-peroxide oxidoreductase (EC 1.11.1.5), encoded by bin_38.peg.2097.
- 14-methyl-3-hydroxy-hexa-decanoyl-ACP <-> 14-methyl-trans-hexa-dec-2-enoyl-ACP + H2O in the cytosol. 14-methyl-3-hydroxy-hexa-decanoyl-ACP hydro-lyase (EC 4.2.1.0), encoded by bin_38.peg.2327 or bin_38.peg.2597.
- Aminoacetaldehyde + H2O + NAD -> NADH + Glycine + 2 H+ in the cytosol. aldehyde dehydrogenase (aminoacetaldehyde, NAD), encoded by bin_38.peg.2313.
- Ala-Leu + H2O -> L-Leucine + L-Alanine in the cytosol. aminopeptidase (EC 3.4.13.18), encoded by bin_38.peg.3068 or bin_38.peg.3068 or bin_38.peg.1093 or bin_38.peg.2584 or bin_38.peg.2733 or bin_38.peg.277 or bin_38.peg.2749.